Quorum sensing - Acetivibrio thermocellus DSM 1313
KEGG pathway ctx02024
Organism: Acetivibrio thermocellus DSM 1313 (Prokaryotes > Bacteria > Clostridia > Acetivibrio)
Derived from the reference map by orthology, which does not show that the pathway is active here.
Class: Cellular Processes > Cellular community - prokaryotes

Interactions and regulation (reference wiring, genes placed by orthology):
* Clo1313_0024 [agrD]/Clo1313_2818 [agrD] is linked to Clo1313_0945 [agrC] via AIP-1/AIP-2/AIP-3.
* Oxygen activates Clo1313_1422 [ciaH].

Genes:
* Clo1313_1448: RNA chaperone Hfq [K03666]
* Clo1313_1344: anthranilate synthase component I [K01657; EC 4.1.3.27]
* Clo1313_1345: glutamine amidotransferase of anthranilate synthase [K01658; EC 4.1.3.27]
* Clo1313_2578: glycosyl transferase family 28 [K18101; EC 2.4.1.-]
* Clo1313_2579: glycosyl transferase family 28 [K18101; EC 2.4.1.-]
* Clo1313_0501: Pectate lyase/Amb allergen [K01728; EC 4.2.2.2]
* Clo1313_2843: Pectate lyase/Amb allergen [K01728; EC 4.2.2.2]
* Clo1313_0677: AMP-dependent synthetase and ligase [K01897; EC 6.2.1.3]
* Clo1313_1024: AMP-dependent synthetase and ligase [K01897; EC 6.2.1.3]
* Clo1313_2099: AMP-dependent synthetase and ligase [K01897; EC 6.2.1.3]
* Clo1313_0399: Dockerin type 1 [K01218; EC 3.2.1.78]
* Clo1313_1398: coagulation factor 5/8 type domain protein [K01218; EC 3.2.1.78]
* Clo1313_2202: Dockerin type 1 [K01218; EC 3.2.1.78]
* Clo1313_2127: riboflavin biosynthesis protein RibD [K11752; EC 3.5.4.26, 1.1.1.193]
* Clo1313_0024: putative lipoprotein [K07800]
* Clo1313_2818: putative autoinducer prepeptide [K07800]
* Clo1313_0947: Accessory gene regulator
* Clo1313_3021: Accessory gene regulator
* Clo1313_0945: signal transduction histidine kinase regulating citrate/malate metabolism [K07706; EC 2.7.13.3]
* Clo1313_1422: integral membrane sensor signal transduction histidine kinase [K14982; EC 2.7.13.3]
* Clo1313_0510: extracellular solute-binding protein family 5 [K15580]
* Clo1313_0514: binding-protein-dependent transport systems inner membrane component [K15581]
* Clo1313_0513: binding-protein-dependent transport systems inner membrane component [K15582]
* Clo1313_0512: oligopeptide/dipeptide ABC transporter, ATPase subunit [K15583]
* Clo1313_0511: oligopeptide/dipeptide ABC transporter, ATPase subunit [K10823]
* Clo1313_1703: ABC-type bacteriocin transporter [K20344]
* Clo1313_1308: extracellular solute-binding protein family 5 [K02035]
* Clo1313_3030: membrane protein insertase, YidC/Oxa1 family [K03217]
* Clo1313_0307: preprotein translocase, SecE subunit [K03073]
* Clo1313_2089: preprotein translocase, SecG subunit [K03075]
* Clo1313_0465: preprotein translocase, SecY subunit [K03076]
* Clo1313_1259: preprotein translocase, YajC subunit [K03210]
* Clo1313_0863: preprotein translocase, SecA subunit [K03070; EC 7.4.2.8]
* Clo1313_1291: signal recognition particle-docking protein FtsY [K03110]
* Clo1313_1452: signal recognition particle protein [K03106; EC 3.6.5.4]
* Clo1313_0637: sporulation transcriptional activator Spo0A [K07699]
* Clo1313_1409: sporulation transcriptional activator Spo0A [K07699]
* Clo1313_0742: phospholipase
